One subsystem of Listeria_monocytogenes_SLCC_2540 (opencobra/cobratoolbox), a genome-scale metabolic model of Listeria monocytogenes: 61 reactions and 27 genes.

reaction | equation | compartment | EC | gene rule | PMID
Adenylate Kinase | AMP + ATP ⇌ 2 ADP | cytosol | 2.7.4.3 | 879089.6.peg.2654 | -
adenylate kinase (Inorganic triphosphate) | AMP + triphosphate(5-) ⇌ ADP + Diphosphate | cytosol | 2.7.4.3 | 879089.6.peg.2654 | -
Adentylate Kinase (GTP) | AMP + GTP ⇌ ADP + GDP | cytosol | 2.7.4.10, 2.7.4.4 | 879089.6.peg.2654 | -
Adenylate Cyclase | ATP → 3,5-cyclic AMP(1-) + Diphosphate | cytosol | 4.6.1.1 | 879089.6.peg.966 | -
ADPribose Diphosphatase | ADPribose + H2O → AMP + 2 H+ + alpha-D-Ribose 5-phosphate | cytosol | 3.6.1.13 | 879089.6.peg.2047 or 879089.6.peg.492 | -
Adenylosuccinate Synthase | L-aspartate(1-) + GTP + IMP → N6-(1,2-Dicarboxyethyl)-AMP + GDP + 2 H+ + phosphate | cytosol | 6.3.4.4 | 879089.6.peg.63 | -
3, 5-Bisphosphate Nucleotidase | H2O + adenosine 3,5-bismonophosphate(4-) → AMP + phosphate | cytosol | 3.1.3.7, 3.1.3.97 | - | -
ATPcytidine 5-Phosphotransferase | ATP + Cytidine → ADP + CMP + H+ | cytosol | 2.7.1.213, 2.7.1.48 | 879089.6.peg.1578 | -
cytidine kinase (GTP) | Cytidine + GTP → CMP + GDP + H+ | cytosol | 2.7.1.213, 2.7.1.48 | 879089.6.peg.1578 | -
Cytidylate Kinase (CMP) | ATP + CMP ⇌ ADP + CDP | cytosol | 2.7.4.14, 2.7.4.25 | 879089.6.peg.2020 | -
adenylate kinase (CTP) | AMP + CTP ⇌ ADP + CDP | cytosol | - | 879089.6.peg.2654 | -
Nucleoside-Diphosphate Kinase (ATP:CDP) | ATP + CDP ⇌ ADP + CTP | cytosol | 2.7.4.6 | 879089.6.peg.2010 | -
ribonucleoside-triphosphate reductase (CTP) | CTP + Reduced thioredoxin → dCTP + H2O + Oxidized thioredoxin | cytosol | 1.17.4.2 | 879089.6.peg.292 | -
adenylate kinase (dCTP) | AMP + dCTP ⇌ ADP + dCDP | cytosol | - | 879089.6.peg.2654 | -
Cytidylate Kinase (dCMP) | ATP + dCMP ⇌ ADP + dCDP | cytosol | 2.7.4.13, 2.7.4.14, 2.7.4.25 | 879089.6.peg.2020 | -
Nucleoside-Diphosphate Kinase (ATP:dCDP) | ATP + dCDP ⇌ ADP + dCTP | cytosol | 2.7.4.6 | 879089.6.peg.2010 | -
Ribonucleoside-Diphosphate Reductase (CDP) | CDP + Reduced thioredoxin → dCDP + H2O + Oxidized thioredoxin | cytosol | 1.17.4.1 | 879089.6.peg.2249 or 879089.6.peg.2250 | -
Deoxyuridine Kinase (ATP:Deoxyuridine) | ATP + Deoxyuridine → ADP + dUMP + H+ | cytosol | 2.7.1.145, 2.7.1.21 | 879089.6.peg.2582 | -
Thymidylate Synthase | dUMP + 5,10-Methylenetetrahydrofolate → 7,8-Dihydrofolate + dTMP | cytosol | 2.1.1.45 | 879089.6.peg.1956 | -
DTMP Kinase | ATP + dTMP → ADP + dTDP | cytosol | 2.7.4.12, 2.7.4.13, 2.7.4.9 | 879089.6.peg.2744 | -
adenylate kinase (dTTP) | AMP + dTTP ⇌ ADP + dTDP | cytosol | - | 879089.6.peg.2654 | -
Nucleoside-Diphosphate Kinase (ATP:dTDP) | ATP + dTDP ⇌ ADP + dTTP | cytosol | 2.7.4.6 | 879089.6.peg.2010 | -
ATP:dUMP Phosphotransferase | ATP + dUMP ⇌ ADP + dUDP | cytosol | - | 879089.6.peg.1363 | -
adenylate kinase (dUTP) | AMP + dUTP ⇌ ADP + dUDP | cytosol | - | 879089.6.peg.2654 | -
Nucleoside-Diphosphate Kinase (ATP:dUDP) | ATP + dUDP ⇌ ADP + dUTP | cytosol | 2.7.4.6 | 879089.6.peg.2010 | -
Deoxyuridine Phosphorylase | Deoxyuridine + phosphate ⇌ 2-Deoxy-D-ribose 1-phosphate + uracil | cytosol | 2.4.2.1, 2.4.2.2, 2.4.2.3 | 879089.6.peg.2068 or (879089.6.peg.1938 or 879089.6.peg.2035) | -
IMP Dehydrogenase | H2O + IMP + NAD+ → H+ + NADH + Xanthosine 5-phosphate | cytosol | 1.1.1.205 | 879089.6.peg.141 or 879089.6.peg.2811 | -
GMP Synthase | ATP + L-glutamine + H2O + Xanthosine 5-phosphate → AMP + L-glutamate(1-) + GMP + 2 H+ + Diphosphate | cytosol | 6.3.5.2 | 879089.6.peg.1096 | -
Guanylate Kinase (GMP:ATP) | ATP + GMP ⇌ ADP + GDP | cytosol | 2.7.4.8 | 879089.6.peg.1909 | -
guanylate kinase (GMPdATP) | dATP + GMP ⇌ dADP + GDP | cytosol | 2.7.4.8 | 879089.6.peg.1909 | -
adenylate kinase (dATP) | AMP + dATP ⇌ ADP + dADP | cytosol | - | 879089.6.peg.2654 | -
Nucleoside-Diphosphate Kinase (ATP:dADP) | ATP + dADP ⇌ ADP + dATP | cytosol | 2.7.4.6 | 879089.6.peg.2010 | -
ATP:AMP Phosphotransferase Ec:2.7.4.11 | ATP + dAMP(2-) ⇌ ADP + dADP | cytosol | - | 879089.6.peg.2654 | -
5-Nucleotidase (GMP) | GMP + H2O → Guanosine + phosphate | cytosol | 3.1.3.5 | 879089.6.peg.139 or 879089.6.peg.319 | -
5-Nucleotidase (XMP) | H2O + Xanthosine 5-phosphate → phosphate + xanthosine | cytosol | 3.1.3.5 | 879089.6.peg.139 or 879089.6.peg.319 | -
Purine-Nucleoside Phosphorylase (Xanthosine) | phosphate + xanthosine ⇌ alpha-D-Ribose 1-phosphate + Xanthine | cytosol | 2.4.2.-, 2.4.2.1 | 879089.6.peg.1938 or 879089.6.peg.2035 | -
Purine-Nucleoside Phosphorylase (Adenosine) | Adenosine + phosphate ⇌ Adenine + alpha-D-Ribose 1-phosphate | cytosol | 2.4.2.1 | 879089.6.peg.1938 or 879089.6.peg.2035 | -
adenine deaminase | Adenine + H2O + H+ → Hypoxanthine + Ammonium | cytosol | 3.5.4.2 | 879089.6.peg.1822 | -
Nucleoside-Diphosphate Kinase (ATP:GDP) | ATP + GDP ⇌ ADP + GTP | cytosol | 2.7.4.6 | 879089.6.peg.2010 | -
Nucleoside-Diphosphate Kinase (ATP:UDP) | ATP + UDP ⇌ ADP + UTP | cytosol | 2.7.4.6 | 879089.6.peg.2010 | -
CTP Synthase (NH3) | ATP + Ammonium + UTP → ADP + CTP + 2 H+ + phosphate | cytosol | 6.3.4.2 | 879089.6.peg.2597 | -
UTPcytidine 5-phosphotransferase | Cytidine + UTP → CMP + H+ + UDP | cytosol | - | 879089.6.peg.1578 | -
ribonucleoside-triphosphate reductase (UTP) | Reduced thioredoxin + UTP → dUTP + H2O + Oxidized thioredoxin | cytosol | 1.17.4.2 | 879089.6.peg.292 | -
Uridine triphosphate:AMP phosphotransferase | AMP + UTP ⇌ ADP + UDP | cytosol | - | 879089.6.peg.2654 | -
5-Nucleotidase (AMP) | AMP + H2O → Adenosine + phosphate | cytosol | 3.1.3.5 | 879089.6.peg.139 or 879089.6.peg.319 | -
Ribonucleoside-Diphosphate Reductase (ADP) | ADP + Reduced thioredoxin → dADP + H2O + Oxidized thioredoxin | cytosol | 1.17.4.1 | 879089.6.peg.2249 or 879089.6.peg.2250 | -
Ribonucleoside-Diphosphate Reductase (GDP) | GDP + Reduced thioredoxin → dGDP + H2O + Oxidized thioredoxin | cytosol | 1.17.4.1 | 879089.6.peg.2249 or 879089.6.peg.2250 | -
adenylate kinase (dGTP) | AMP + dGTP ⇌ ADP + dGDP | cytosol | - | 879089.6.peg.2654 | -
Deoxyguanylate Kinase (dGMP:ATP) | ATP + dGMP ⇌ ADP + dGDP | cytosol | 2.7.4.12, 2.7.4.13, 2.7.4.8 | 879089.6.peg.1909 | -
Nucleoside-Diphosphate Kinase (ATP:dGDP) | ATP + dGDP ⇌ ADP + dGTP | cytosol | 2.7.4.6 | 879089.6.peg.2010 | -
Ribonucleoside-Diphosphate Reductase (UDP) | Reduced thioredoxin + UDP → dUDP + H2O + Oxidized thioredoxin | cytosol | 1.17.4.1 | 879089.6.peg.2249 or 879089.6.peg.2250 | -
ribonucleoside-triphosphate reductase (ATP) | ATP + Reduced thioredoxin → dATP + H2O + Oxidized thioredoxin | cytosol | 1.17.4.2 | 879089.6.peg.292 | -
ribonucleoside-triphosphate reductase (GTP) | GTP + Reduced thioredoxin → dGTP + H2O + Oxidized thioredoxin | cytosol | 1.17.4.2 | 879089.6.peg.292 | -
Thymidine Kinase (ATP:Thymidine) | ATP + Thymidine → ADP + dTMP + H+ | cytosol | 2.7.1.145, 2.7.1.21 | 879089.6.peg.2582 | -
UMP Kinase | ATP + UMP ⇌ ADP + UDP | cytosol | 2.7.4.14, 2.7.4.22, 2.7.4.4 | 879089.6.peg.1363 | -
ITPcytidine 5-phosphotransferase | Cytidine + ITP(3-) → CMP + H+ + IDP(3-) | cytosol | - | 879089.6.peg.2020 | -
Nucleoside-Diphosphate Kinase (ATP:IDP) | ATP + IDP(3-) ⇌ ADP + ITP(3-) | cytosol | 2.7.4.6 | 879089.6.peg.2010 | -
Deoxyadenosine Kinase | ATP + 2-deoxyadenosine → ADP + dAMP(2-) + H+ | cytosol | 2.7.1.145, 2.7.1.74, 2.7.1.76 | 879089.6.peg.1788 and 879089.6.peg.1788 | -
5-Nucleotidase (dAMP) | dAMP(2-) + H2O → 2-deoxyadenosine + phosphate | cytosol | 3.1.3.5, 3.1.3.89 | 879089.6.peg.139 or 879089.6.peg.319 | -
5-Nucleotidase (dGMP) | dGMP + H2O → Deoxyguanosine + phosphate | cytosol | 3.1.3.5, 3.1.3.89 | 879089.6.peg.139 or 879089.6.peg.319 | -
ATP:Deoxyguanosine 5-Phosphotransferase | ATP + Deoxyguanosine → ADP + dGMP + H+ | cytosol | - | 879089.6.peg.1788 and 879089.6.peg.1788 | -

Genes: 879089.6.peg.1822, 879089.6.peg.2654, 879089.6.peg.966, 879089.6.peg.2047, 879089.6.peg.492, 879089.6.peg.63, 879089.6.peg.2597, 879089.6.peg.1578, 879089.6.peg.2020, 879089.6.peg.1788, 879089.6.peg.1909, 879089.6.peg.2744, 879089.6.peg.2582, 879089.6.peg.2068, 879089.6.peg.1938, 879089.6.peg.2035, 879089.6.peg.1096, 879089.6.peg.141, 879089.6.peg.2811, 879089.6.peg.2010, 879089.6.peg.139, 879089.6.peg.319, 879089.6.peg.2249, 879089.6.peg.2250, 879089.6.peg.292, 879089.6.peg.1956, 879089.6.peg.1363

Subsystem: Nucleotide interconversion